One subsystem of Gut microbiome atlas model msp_1156, a genome-scale metabolic model of Solobacterium moorei (metagenomic species pangenome msp_1156): 10 reactions.
The model file names no subsystems; reactions are grouped by the subsystem or pathway that their identifiers have in BiGG, VMH, KEGG or MetaCyc, so a group may be only a fragment of its pathway.

1. N6-Acetyl-LL-2,6-diaminoheptanedioate amidohydrolase, EC 3.5.1.47
   H2O + N-acetyl-LL-2,6-diaminopimelate -> Acetate + LL-2,6-Diaminopimelate  (cytosol)

2. N-Succinyl-LL-2,6-diaminoheptanedioate amidohydrolase, EC 3.5.1.18
   H2O + N-Succinyl-L-2,6-diaminopimelate <-> Succinate + LL-2,6-Diaminopimelate  (cytosol)

3. LL-2,6-Diaminoheptanedioate 2-epimerase, EC 5.1.1.7
   LL-2,6-Diaminopimelate <-> meso-2,6-Diaminopimelate  (cytosol)

4. meso-2,6-Diaminoheptanedioate carboxy-lyase, EC 4.1.1.20
   H+ + meso-2,6-Diaminopimelate -> CO2 + L-Lysine  (cytosol)

5. UDP-N-acetylmuramoyl-L-alanyl-D-glutamate:meso-2,6-, EC 6.3.2.13
   ATP + meso-2,6-Diaminopimelate + UDP-N-acetylmuramoyl-L-alanyl-D-glutamate -> ADP + Phosphate + H+ + UDP-N-acetylmuramoyl-L-alanyl-D-gamma-glutamyl-meso-2-6-diaminopimelate  (cytosol)

6. UDP-N-acetylmuramoyl-L-alanyl-D-glutamyl-meso-2,6-, EC 6.3.2.10, 6.3.2.15
   ATP + Ala-Ala + UDP-N-acetylmuramoyl-L-alanyl-D-gamma-glutamyl-meso-2-6-diaminopimelate -> ADP + Phosphate + H+ + UDP-N-acetylmuramoyl-L-alanyl-D-glutamyl-6-carboxy-L-lysyl-D-alanyl- D-alanine  (cytosol)

7. 2,3,4,5-Tetrahydrodipicolinate:NAD+ oxidoreductase, EC 1.3.1.26
   NAD + tetrahydrodipicolinate <-> NADH + H+ + Dihydrodipicolinate  (cytosol)

8. 2,3,4,5-Tetrahydrodipicolinate:NADP+ oxidoreductase, EC 1.3.1.26
   NADP + tetrahydrodipicolinate <-> NADPH + H+ + Dihydrodipicolinate  (cytosol)

9. Acetyl-CoA:L-2,3,4,5-tetrahydrodipicolinate N2-acetyltransferase, EC 2.3.1.89
   H2O + Acetyl-CoA + tetrahydrodipicolinate <-> CoA + L-2-Acetamido-6-oxopimelate  (cytosol)

10. Acetyl-L,L-diaminopimelate aminotransferase, EC 2.6.1.-
   2-Oxoglutarate + N-acetyl-LL-2,6-diaminopimelate <-> L-Glutamate + L-2-Acetamido-6-oxopimelate  (cytosol)

Subsystem: Lysine biosynthesis